One subsystem of 1496.5997.PATRIC.KEGGprot.bhi (csbl/cdifficile_diet_interactions), a genome-scale metabolic model of an organism or community that the file does not name: 22 reactions and 15 genes.
The model file names no subsystems; reactions are grouped by the subsystem or pathway that their identifiers have in BiGG, VMH, KEGG or MetaCyc, so a group may be only a fragment of its pathway.
Identifiers like cdf:CD630_19370 are KEGG genes, often of other species, which seem to stand in for this genome's matching genes.

1. ACCOACr, EC 6.4.1.2
   ATP + Acetyl-CoA + H2CO3 => Malonyl-CoA + ADP + Phosphate + H+  (cytosol)
   Genes: cdf:CD630_19370 or cdf:CD630_19360 or cdf:CD630_19390 or cdf:CD630_19380

2. Fatty-Acid Synthase, EC 2.3.1.85, 2.3.1.86, 4.2.1.58
   (R)-3-Hydroxyoctanoyl-[acyl-carrier protein] <=> (2E)-Octenoyl-[acp] + H2O  (cytosol)
   Genes: cdf:CD630_01280

3. Trans Oct-2-Enoyl-[Acp] Reductase, EC 1.3.1.9, 2.3.1.86
   NAD + Octanoyl-ACP <=> NADH + H+ + (2E)-Octenoyl-[acp]  (cytosol)
   Genes: cdf:CD630_11800

4. Fatty-Acid Synthase, EC 2.3.1.85, 2.3.1.86, 4.2.1.58
   D-3-Hydroxyhexanoyl-[acp] <=> (2E)-Hexenoyl-[acp] + H2O  (cytosol)
   Genes: cdf:CD630_01280

5. Trans Hex-2-Enoyl-[Acp]-Reductase, EC 1.3.1.9, 2.3.1.86
   NAD + Hexanoyl-ACP <=> NADH + H+ + (2E)-Hexenoyl-[acp]  (cytosol)
   Genes: cdf:CD630_11800

6. Fatty-Acid Synthase, EC 2.3.1.85, 2.3.1.86, 4.2.1.58
   (R)-3-Hydroxydecanoyl-[acyl-carrier protein] <=> (2E)-Decenoyl-[acp] + H2O + H+  (cytosol)
   Genes: cdf:CD630_01280

7. Crotonoyl-[Acyl-Carrier-Protein] Hydratase, EC 4.2.1.58
   (R)-3-Hydroxybutanoyl-[acyl-carrier protein] <=> But-2-enoyl-[acyl-carrier protein] + H2O  (cytosol)
   Genes: cdf:CD630_01280

8. Fatty-Acid Synthase, EC 2.3.1.85, 2.3.1.86, 4.2.1.58
   D-3-Hydroxydodecanoyl-[acp] <=> (2E)-Dodecenoyl-[acp] + H2O  (cytosol)
   Genes: cdf:CD630_01280

9. Trans Dodec-2-Enoyl-[Acp] Reductase, EC 1.3.1.9, 2.3.1.86
   NAD + Dodecanoyl-ACP <=> NADH + 2 H+ + (2E)-Dodecenoyl-[acp]  (cytosol)
   Genes: cdf:CD630_11800

10. Fatty-Acid Synthase, EC 2.3.1.85, 2.3.1.86, 4.2.1.59
   HMA <=> (2E)-Tetradecenoyl-[acp] + H2O  (cytosol)
   Genes: cdf:CD630_01280

11. Fatty-Acid Synthase, EC 2.3.1.85, 2.3.1.86, 4.2.1.61
   R-3-hydroxypalmitoyl-acyl-carrierprotein- + 2 H+ <=> (2E)-Hexadecenoyl-[acp] + H2O  (cytosol)
   Genes: cdf:CD630_01280

12. Acyl-Coenzyme A Ligase, EC 6.2.1.3
   Palmitate + ATP + CoA => Palmitoyl-CoA + PPi + AMP + H+  (cytosol)
   Genes: csr:Cspa_c50310 or ipo:Ilyop_2170 or bgm:CAL15_20670 or cdy:F3K33_18190

13. 3-oxo-hexanoyl-[acyl-carrier protein] synthase, EC 2.3.1.179, 2.3.1.180, 2.3.1.41
   Butyryl-ACP + Malonyl-acyl-carrierprotein- <=> 3-Oxohexanoyl-[acp] + CO2 + ACP  (cytosol)
   Genes: cdf:CD630_11840

14. 3-Hydroxyhexanoyl-[Acyl-Carrier Protein] Reductase, EC 1.1.1.100, 2.3.1.85, 2.3.1.86
   NADP + D-3-Hydroxyhexanoyl-[acp] <=> NADPH + 3-Oxohexanoyl-[acp]  (cytosol)
   Genes: dwd:DSCW_59070 or cdf:CD630_25770 or bhy:BHWA1_00910 or cdf:CD630_11820

15. 3-oxo-decanoyl-[acyl-carrier protein] synthase, EC 2.3.1.179, 2.3.1.180, 2.3.1.41
   Octanoyl-ACP + Malonyl-acyl-carrierprotein- <=> 3-oxodecanoyl-acp + CO2 + ACP  (cytosol)
   Genes: cdf:CD630_11840

16. Beta-Ketoacyl-Acp Synthetase, EC 2.3.1.179, 2.3.1.180, 2.3.1.41
   Dodecanoyl-ACP + Malonyl-acyl-carrierprotein- <=> 3-oxotetradecanoyl-acp + CO2 + ACP  (cytosol)
   Genes: cdf:CD630_11840

17. 3-Oxo-Meristoyl-[Acyl-Carrier Protein] Reductase, EC 1.1.1.100, 2.3.1.85, 2.3.1.86
   NADP + HMA <=> NADPH + 3-oxotetradecanoyl-acp  (cytosol)
   Genes: dwd:DSCW_59070 or cdf:CD630_25770 or bhy:BHWA1_00910 or cdf:CD630_11820

18. 3-oxo-octanoyl-[acyl-carrier protein] synthase, EC 2.3.1.179, 2.3.1.180, 2.3.1.41
   Hexanoyl-ACP + H+ + Malonyl-acyl-carrierprotein- <=> 3-oxooctanoyl-acp + CO2 + ACP  (cytosol)
   Genes: cdf:CD630_11840

19. Acetoacetyl-[Acyl-Carrier Protein] Synthase, EC 2.3.1.179, 2.3.1.180, 2.3.1.41
   Acetyl-ACP + Malonyl-acyl-carrierprotein- <=> Acetoacetyl-ACP + CO2 + ACP  (cytosol)
   Genes: cdf:CD630_11840

20. 3-oxo-dodecanoyl-[acyl-carrier protein] synthase, EC 2.3.1.179, 2.3.1.180, 2.3.1.41
   Decanoyl-ACP + Malonyl-acyl-carrierprotein- <=> 3-oxododecanoyl-acp + CO2 + ACP  (cytosol)
   Genes: cdf:CD630_11840

21. 3-Oxo-Dodecanoyl-[Acyl-Carrier Protein] Reductase, EC 1.1.1.100, 2.3.1.85, 2.3.1.86
   NADP + D-3-Hydroxydodecanoyl-[acp] <=> NADPH + 3-oxododecanoyl-acp  (cytosol)
   Genes: dwd:DSCW_59070 or cdf:CD630_25770 or bhy:BHWA1_00910 or cdf:CD630_11820

22. 3-Oxoacyl-[Acyl-Carrier-Protein] Synthase Homolog, EC 2.3.1.-, 2.3.1.179, 2.3.1.41
   hexadecanoyl-acp + H+ + Malonyl-acyl-carrierprotein- <=> 3-Oxostearoyl-[acp] + CO2 + ACP  (cytosol)
   Genes: cdf:CD630_11840

Genes: cdf:CD630_19370, cdf:CD630_19360, cdf:CD630_19390, cdf:CD630_19380, cdf:CD630_01280, csr:Cspa_c50310, ipo:Ilyop_2170, bgm:CAL15_20670, cdy:F3K33_18190, cdf:CD630_11840, cdf:CD630_11800, dwd:DSCW_59070, cdf:CD630_25770, bhy:BHWA1_00910, cdf:CD630_11820

Subsystem: Fatty acid biosynthesis